SRR9206178.asm1 (Gibbons-Lab/2021_microbiome_course_data): Fatty acid activation
Organism: an organism or community that the file does not name
7 reactions and 7 genes.
The model file names no subsystems; reactions are grouped by the subsystem or pathway that their identifiers have in BiGG, VMH, KEGG or MetaCyc, so a group may be only a fragment of its pathway.

1. Fatty acid  CoA ligase  hexadecanoate (FACOAL160), EC 6.2.1.3
   ATP + CoA + Hexadecanoate (n-C16:0) → AMP + Palmitoyl-CoA (n-C16:0CoA) + Diphosphate  (cytosol)
   Genes: k141_13_196 or k141_17_114 or k141_17_386 or k141_17_986 or k141_23_51 or k141_29_89 or k141_58_370

2. Fatty acid  CoA ligase  hexadecenoate (FACOAL161)
   ATP + CoA + Hexadecenoate (n-C16:1) → AMP + Hexadecenoyl-CoA (n-C16:1CoA) + Diphosphate  (cytosol)
   Genes: k141_13_196 or k141_17_114 or k141_17_386 or k141_17_986 or k141_23_51 or k141_29_89 or k141_58_370

3. Fatty acid  CoA ligase  octadecanoate (FACOAL180), EC 6.2.1.3
   ATP + CoA + Octadecanoate (n-C18:0) → AMP + Diphosphate + Stearoyl-CoA (n-C18:0CoA)  (cytosol)
   Genes: k141_13_196 or k141_17_386 or k141_17_986 or k141_23_51 or k141_29_89 or k141_58_370

4. Fatty acid  CoA ligase  octadecenoate (FACOAL181)
   ATP + CoA + Octadecenoate (n-C18:1) → AMP + Octadecenoyl-CoA (n-C18:1CoA) + Diphosphate  (cytosol)
   Genes: k141_13_196 or k141_17_114 or k141_17_386 or k141_17_986 or k141_23_51 or k141_29_89 or k141_58_370

5. Fatty-acid--CoA ligase (FACOAL1812)
   ATP + CoA + Vaccenic acid → AMP + Diphosphate + Vaccenyl coenzyme A  (cytosol)
   Genes: k141_13_196 or k141_17_986 or k141_23_51

6. Linoleic acid:CoA ligase (AMP-forming) (FACOAL1821), EC 6.2.1.3
   ATP + CoA + Linoleic acid (all cis C18:2) n-6 → AMP + Linoleic coenzyme A + Diphosphate  (cytosol)
   Genes: k141_13_196 or k141_17_386 or k141_17_986 or k141_23_51 or k141_29_89 or k141_58_370

7. Fatty-acid--CoA ligase (octanoate) (FACOAL80), EC 6.2.1.3
   ATP + CoA + Octanoate (n-C8:0) → AMP + Octanoyl-CoA (n-C8:0CoA) + Diphosphate  (cytosol)
   Genes: k141_13_196 or k141_17_386 or k141_17_986 or k141_23_51 or k141_29_89 or k141_58_370